A KEGG organism pathway
Organism: Alosa sapidissima (American shad) (Eukaryotes > Animals > Fishes > other Teleostei)
Derived from the reference map by orthology, which does not show that the pathway is active here.

## Reactions
epsilon-Caprolactone => 6-Hydroxyhexanoic acid. epsilon-Caprolactone + H2O <=> 6-Hydroxyhexanoic acid (R03751, EC 3.1.1.17). Catalysed by gluconolactonase: rgn (121698897).
6-Hydroxyhexanoic acid => Adipate semialdehyde. 6-Hydroxyhexanoic acid + NADP+ <=> Adipate semialdehyde + NADPH + H+ (R05231, EC 1.1.1.2). Catalysed by alcohol dehydrogenase (NADP+): akr1a1b (121677919), akr1a1a (121715110).
1-Hydroxymethylnaphthalene => 1-Naphthaldehyde. 1-Hydroxymethylnaphthalene + NAD+ <=> 1-Naphthaldehyde + NADH + H+ (R06917, EC 1.1.1.1). Catalysed by S-(hydroxymethyl)glutathione dehydrogenase / alcohol dehydrogenase: 121681166, 121681167, 121682030, 121698141.
(2-Naphthyl)methanol => 2-Naphthaldehyde. (2-Naphthyl)methanol + NAD+ <=> 2-Naphthaldehyde + NADH + H+ (R06927, EC 1.1.1.1). Catalysed by S-(hydroxymethyl)glutathione dehydrogenase / alcohol dehydrogenase: 121681166, 121681167, 121682030, 121698141.

This pathway is Degradation of aromatic compounds - Alosa sapidissima (American shad).
KEGG pathway asad01220
Class: Pathway map

Microorganisms are known to be capable of degrading diverse chemical substances including man-made chemicals in the environment that are mostly aromatic compounds. This diagram illustrates combination patterns of reaction modules for biodegradation of aromatic compounds, consisting of three main types of ring dihydroxylation modules, followed by meta- or ortho-cleavage modules, together with an optional preprocessing module for converting methyl group to carboxyl group on the aromatic ring.
